A KEGG organism pathway
Organism: Orrella daihaiensis (Prokaryotes > Bacteria > Betaproteobacteria > Orrella)
Genes are placed on KEGG's reference pathway by orthology. The organism may not use every step.
Only part of this genome's gene assignments is listed here. (part 3 of 6)

## Reaction sequence 38
3) Phosphatidylserine <=> Phosphatidylethanolamine. Phosphatidylserine <=> Phosphatidylethanolamine + CO2 (R02055, EC 4.1.1.65). Catalysed by phosphatidylserine decarboxylase: DHf2319_03595.

## Reaction sequence 39
1) Carbamoyl phosphate + L-Ornithine <=> L-Citrulline. Carbamoyl phosphate + L-Ornithine <=> Orthophosphate + L-Citrulline (R01398, EC 2.1.3.3). Catalysed by ornithine carbamoyltransferase: argF (DHf2319_06915).
2) L-Citrulline + L-Aspartate <=> N-(L-Arginino)succinate. ATP + L-Citrulline + L-Aspartate <=> AMP + Diphosphate + N-(L-Arginino)succinate (R01954, EC 6.3.4.5). Catalysed by argininosuccinate synthase: DHf2319_06910.
3) N-(L-Arginino)succinate <=> L-Arginine + Fumarate. N-(L-Arginino)succinate <=> Fumarate + L-Arginine (R01086, EC 4.3.2.1). Catalysed by argininosuccinate lyase: argH (DHf2319_07315).

## Reaction sequence 40
1) UDP-N-acetyl-alpha-D-glucosamine <=> UDP-2-acetamido-4-dehydro-2,6-dideoxyglucose. UDP-N-acetyl-alpha-D-glucosamine <=> UDP-2-acetamido-4-dehydro-2,6-dideoxyglucose + H2O (R10266, EC 4.2.1.135). Catalysed by UDP-N-acetylglucosamine 4,6-dehydratase: DHf2319_06060.
2) UDP-2-acetamido-4-dehydro-2,6-dideoxyglucose <=> UDP-2-acetamido-2,6-dideoxy-alpha-D-glucose. UDP-2-acetamido-4-dehydro-2,6-dideoxyglucose + NADPH + H+ <=> UDP-2-acetamido-2,6-dideoxy-alpha-D-glucose + NADP+ (R12556, EC 1.1.1.426). Catalysed by UDP-N-acetyl-alpha-D-quinovosamine dehydrogenase: DHf2319_10165. Alternatively: UDP-2-acetamido-4-dehydro-2,6-dideoxyglucose + NADH + H+ <=> UDP-2-acetamido-2,6-dideoxy-alpha-D-glucose + NAD+ (R12760, EC 1.1.1.426). Catalysed by UDP-N-acetyl-alpha-D-quinovosamine dehydrogenase: DHf2319_10165.

## Reaction sequence 41
1) D-Fructose 6-phosphate <=> D-Mannose 6-phosphate. D-Mannose 6-phosphate <=> D-Fructose 6-phosphate (R00772, EC 5.3.1.8). Catalysed by mannose-1-phosphate guanylyltransferase / mannose-6-phosphate isomerase: DHf2319_00340.
2) D-Mannose 6-phosphate <=> D-Mannose 1-phosphate (R01818, EC 5.4.2.8). Catalysed by phosphomannomutase / phosphoglucomutase: DHf2319_02270.
3) D-Mannose 1-phosphate <=> GDP-mannose. GTP + D-Mannose 1-phosphate <=> Diphosphate + GDP-mannose (R00885, EC 2.7.7.13). Catalysed by mannose-1-phosphate guanylyltransferase / mannose-6-phosphate isomerase: DHf2319_00340.

## Reaction sequence 42
1) GDP-mannose <=> GDP-4-dehydro-6-deoxy-D-mannose. GDP-mannose <=> GDP-4-dehydro-6-deoxy-D-mannose + H2O (R00888, EC 4.2.1.47). Catalysed by GDPmannose 4,6-dehydratase: gmd (DHf2319_09740).
2) GDP-4-dehydro-6-deoxy-D-mannose <=> GDP-6-deoxy-D-talose. GDP-6-deoxy-D-talose + NAD+ <=> GDP-4-dehydro-6-deoxy-D-mannose + NADH + H+ (R03396, EC 1.1.1.135). Catalysed by GDP-6-deoxy-D-talose 4-dehydrogenase: DHf2319_09735. Alternatively: GDP-6-deoxy-D-talose + NADP+ <=> GDP-4-dehydro-6-deoxy-D-mannose + NADPH + H+ (R03398, EC 1.1.1.135). Catalysed by GDP-6-deoxy-D-talose 4-dehydrogenase: DHf2319_09735.

## Reaction sequence 43
1) L-Glutamate <=> gamma-L-Glutamyl-L-cysteine. ATP + L-Glutamate + L-Cysteine <=> ADP + Orthophosphate + gamma-L-Glutamyl-L-cysteine (R00894, EC 6.3.2.2). Catalysed by glutamate---cysteine ligase: DHf2319_12465.
2) gamma-L-Glutamyl-L-cysteine <=> Glutathione. ATP + gamma-L-Glutamyl-L-cysteine + Glycine <=> ADP + Orthophosphate + Glutathione (R00497, EC 6.3.2.3). Catalysed by glutathione synthase: gshB (DHf2319_07890).

## Reaction sequence 44
1) Acetyl-CoA <=> Acetyl phosphate. Acetyl-CoA + Orthophosphate <=> CoA + Acetyl phosphate (R00230, EC 2.3.1.8). Catalysed by phosphate acetyltransferase: DHf2319_04265.
2) Acetyl phosphate <=> Acetate. ATP + Acetate <=> ADP + Acetyl phosphate (R00315, EC 2.7.2.1). Catalysed by acetate kinase: DHf2319_02915.

## Reaction sequence 45 (genes listed for only part of it)
1) GTP <=> Formamidopyrimidine nucleoside triphosphate. GTP + H2O <=> Formamidopyrimidine nucleoside triphosphate (R00428, EC 3.5.4.16). Catalysed by GTP cyclohydrolase IA: DHf2319_09120.
2) Formamidopyrimidine nucleoside triphosphate <=> 2,5-Diaminopyrimidine nucleoside triphosphate. Formamidopyrimidine nucleoside triphosphate + H2O <=> 2,5-Diaminopyrimidine nucleoside triphosphate + Formate (R05046, EC 3.5.4.16). Catalysed by GTP cyclohydrolase IA: DHf2319_09120.
3) 2,5-Diaminopyrimidine nucleoside triphosphate <=> 2,5-Diamino-6-(5'-triphosphoryl-3',4'-trihydroxy-2'-oxopentyl)-amino-4-oxopyrimidine (R05048, EC 3.5.4.16). Catalysed by GTP cyclohydrolase IA: DHf2319_09120.
4) 2,5-Diamino-6-(5'-triphosphoryl-3',4'-trihydroxy-2'-oxopentyl)-amino-4-oxopyrimidine <=> 7,8-Dihydroneopterin 3'-triphosphate. 7,8-Dihydroneopterin 3'-triphosphate + H2O <=> 2,5-Diamino-6-(5'-triphosphoryl-3',4'-trihydroxy-2'-oxopentyl)-amino-4-oxopyrimidine (R04639, EC 3.5.4.16). Catalysed by GTP cyclohydrolase IA: DHf2319_09120.
5) 7,8-Dihydroneopterin 3'-triphosphate <=> Dihydroneopterin phosphate. Reaction R04638.
6) Dihydroneopterin phosphate <=> 7,8-Dihydroneopterin. Reaction R04621.
7) 7,8-Dihydroneopterin <=> 6-(Hydroxymethyl)-7,8-dihydropterin. 7,8-Dihydroneopterin <=> Glycolaldehyde + 6-(Hydroxymethyl)-7,8-dihydropterin (R03504, EC 4.1.2.25). Catalysed by 7,8-dihydroneopterin aldolase/epimerase/oxygenase: DHf2319_10610, DHf2319_12570.
8) 6-(Hydroxymethyl)-7,8-dihydropterin <=> 6-Hydroxymethyl-7,8-dihydropterin diphosphate. ATP + 6-(Hydroxymethyl)-7,8-dihydropterin <=> AMP + 6-Hydroxymethyl-7,8-dihydropterin diphosphate (R03503, EC 2.7.6.3). Catalysed by 2-amino-4-hydroxy-6-hydroxymethyldihydropteridine diphosphokinase: folK (DHf2319_10945).
9) From the product of step 7: 6-(Hydroxymethyl)-7,8-dihydropterin <=> Dihydropteroate. 6-(Hydroxymethyl)-7,8-dihydropterin + 4-Aminobenzoate <=> Dihydropteroate + H2O (R03066, EC 2.5.1.15). Catalysed by dihydropteroate synthase: folP (DHf2319_02705).
10) From the product of step 8: 6-Hydroxymethyl-7,8-dihydropterin diphosphate <=> Dihydropteroate. 6-Hydroxymethyl-7,8-dihydropterin diphosphate + 4-Aminobenzoate <=> Diphosphate + Dihydropteroate (R03067, EC 2.5.1.15). Catalysed by dihydropteroate synthase: folP.
11) Dihydropteroate <=> Dihydrofolate. ATP + Dihydropteroate + L-Glutamate <=> ADP + Orthophosphate + Dihydrofolate (R02237, EC 6.3.2.12, 6.3.2.17). Catalysed by dihydrofolate synthase / folylpolyglutamate synthase: folC (DHf2319_07715).
12) Dihydrofolate <=> Tetrahydrofolate. Tetrahydrofolate + NAD+ <=> Dihydrofolate + NADH + H+ (R00936, EC 1.5.1.3). Catalysed by dihydrofolate reductase: DHf2319_02245. Alternatively: Tetrahydrofolate + NADP+ <=> Dihydrofolate + NADPH + H+ (R00939, EC 1.5.1.3). Catalysed by dihydrofolate reductase: DHf2319_02245.

## Reaction sequence 46 (genes listed for only part of it)
1) UDP-N-acetyl-alpha-D-glucosamine <=> UDP-3-O-(3-hydroxytetradecanoyl)-N-acetylglucosamine. (3R)-3-Hydroxytetradecanoyl-[acyl-carrier protein] + UDP-N-acetyl-alpha-D-glucosamine <=> Acyl-carrier protein + UDP-3-O-(3-hydroxytetradecanoyl)-N-acetylglucosamine (R04567, EC 2.3.1.129). Catalysed by UDP-N-acetylglucosamine acyltransferase: lpxA (DHf2319_07620).
2) UDP-3-O-(3-hydroxytetradecanoyl)-N-acetylglucosamine <=> UDP-3-O-(3-hydroxytetradecanoyl)-D-glucosamine. UDP-3-O-(3-hydroxytetradecanoyl)-N-acetylglucosamine + H2O <=> UDP-3-O-(3-hydroxytetradecanoyl)-D-glucosamine + Acetate (R04587, EC 3.5.1.108). Catalysed by UDP-3-O-[3-hydroxymyristoyl] N-acetylglucosamine deacetylase: DHf2319_02680.
3) UDP-3-O-(3-hydroxytetradecanoyl)-D-glucosamine <=> UDP-2,3-bis(3-hydroxytetradecanoyl)glucosamine. UDP-3-O-(3-hydroxytetradecanoyl)-D-glucosamine + (3R)-3-Hydroxytetradecanoyl-[acyl-carrier protein] <=> UDP-2,3-bis(3-hydroxytetradecanoyl)glucosamine + Acyl-carrier protein (R04550, EC 2.3.1.191). Catalysed by UDP-3-O-[3-hydroxymyristoyl] glucosamine N-acyltransferase: lpxD (DHf2319_07630).
4) UDP-2,3-bis(3-hydroxytetradecanoyl)glucosamine <=> Lipid X. UDP-2,3-bis(3-hydroxytetradecanoyl)glucosamine + H2O <=> UMP + Lipid X (R04549, EC 3.6.1.54). Catalysed by UDP-2,3-diacylglucosamine hydrolase: DHf2319_04575.
5) UDP-2,3-bis(3-hydroxytetradecanoyl)glucosamine + Lipid X <=> Lipid A disaccharide. UDP-2,3-bis(3-hydroxytetradecanoyl)glucosamine + Lipid X <=> UDP + Lipid A disaccharide (R04606, EC 2.4.1.182). Catalysed by lipid-A-disaccharide synthase: lpxB (DHf2319_07615).
6) Lipid A disaccharide <=> 2,3,2'3'-Tetrakis(3-hydroxytetradecanoyl)-D-glucosaminyl-1,6-beta-D-glucosamine 1,4'-bisphosphate. ATP + Lipid A disaccharide <=> ADP + 2,3,2'3'-Tetrakis(3-hydroxytetradecanoyl)-D-glucosaminyl-1,6-beta-D-glucosamine 1,4'-bisphosphate (R04657, EC 2.7.1.130). Catalysed by tetraacyldisaccharide 4'-kinase: DHf2319_06965.
7) 2,3,2'3'-Tetrakis(3-hydroxytetradecanoyl)-D-glucosaminyl-1,6-beta-D-glucosamine 1,4'-bisphosphate <=> 3-Deoxy-D-manno-octulosonyl-lipid IV(A). 2,3,2'3'-Tetrakis(3-hydroxytetradecanoyl)-D-glucosaminyl-1,6-beta-D-glucosamine 1,4'-bisphosphate + CMP-3-deoxy-D-manno-octulosonate <=> 3-Deoxy-D-manno-octulosonyl-lipid IV(A) + CMP (R04658, EC 2.4.99.12). Catalysed by 3-deoxy-D-manno-octulosonic-acid transferase: DHf2319_13195.
8) 3-Deoxy-D-manno-octulosonyl-lipid IV(A) <=> KDO2-lipid IVA. 3-Deoxy-D-manno-octulosonyl-lipid IV(A) + CMP-3-deoxy-D-manno-octulosonate <=> KDO2-lipid IVA + CMP (R05074, EC 2.4.99.13). Catalysed by 3-deoxy-D-manno-octulosonic-acid transferase: DHf2319_13195.
9) KDO2-lipid IVA <=> Lauroyl-KDO2-lipid IV(A). Dodecanoyl-[acyl-carrier protein] + KDO2-lipid IVA <=> Lauroyl-KDO2-lipid IV(A) + Acyl-carrier protein (R05146, EC 2.3.1.241). Catalysed by Kdo2-lipid IVA lauroyltransferase/acyltransferase: DHf2319_13050, DHf2319_13055.
10) Lauroyl-KDO2-lipid IV(A) <=> KDO2-lipid A. Reaction R05075.

## Reaction sequence 47 (genes listed for only part of it)
1) alpha-D-Glucose <=> alpha-D-Glucose 6-phosphate. Reaction R01786 or R02189 or R09085.
2) alpha-D-Glucose 6-phosphate <=> D-Fructose 6-phosphate (R13199, EC 5.3.1.9). Catalysed by glucose-6-phosphate isomerase: pgi (DHf2319_02265).
3) D-Fructose 6-phosphate <=> D-Fructose 1,6-bisphosphate. ATP + D-Fructose 6-phosphate <=> ADP + D-Fructose 1,6-bisphosphate (R00756, EC 2.7.1.11). Catalysed by 6-phosphofructokinase 2: DHf2319_05590.
4) D-Fructose 1,6-bisphosphate <=> Glycerone phosphate + D-Glyceraldehyde 3-phosphate. Reaction R01068 (DHf2319_04285), as in step 7 of reaction sequence 8.
5) Glycerone phosphate <=> D-Glyceraldehyde 3-phosphate. Reaction R01015 (DHf2319_03760), as in step 6 of reaction sequence 8.
6) D-Glyceraldehyde 3-phosphate <=> 3-Phospho-D-glyceroyl phosphate. Reaction R01061 (gap), as in step 5 of reaction sequence 8.
7) 3-Phospho-D-glyceroyl phosphate <=> 3-Phospho-D-glycerate. Reaction R01512 (DHf2319_04260), as in step 4 of reaction sequence 8.
8) 3-Phospho-D-glycerate <=> 2-Phospho-D-glycerate. Reaction R01518 (gpmA, DHf2319_10815), as in step 3 of reaction sequence 8.
9) 2-Phospho-D-glycerate <=> Phosphoenolpyruvate. Reaction R00658 (eno), as in step 2 of reaction sequence 8.
10) Phosphoenolpyruvate <=> Pyruvate. ATP + Pyruvate <=> ADP + Phosphoenolpyruvate (R00200, EC 2.7.1.40). Catalysed by pyruvate kinase: pyk (DHf2319_09880).

## Reaction sequence 48 (genes listed for only part of it)
1) L-Aspartate <=> 4-Phospho-L-aspartate. Reaction R00480 (DHf2319_04610), as in step 1 of reaction sequence 6.
2) 4-Phospho-L-aspartate <=> L-Aspartate 4-semialdehyde. Reaction R02291 (asd), as in step 2 of reaction sequence 6.
3) L-Aspartate 4-semialdehyde <=> L-Homoserine. Reaction R01773 (DHf2319_08090), as in step 3 of reaction sequence 16. Alternatively: Reaction R01775 (DHf2319_08090), as in step 3 of reaction sequence 16.
4) L-Homoserine <=> O-Succinyl-L-homoserine. Succinyl-CoA + L-Homoserine <=> CoA + O-Succinyl-L-homoserine (R01777, EC 2.3.1.46). Catalysed by homoserine O-acetyltransferase/O-succinyltransferase: DHf2319_09060, DHf2319_12445.
5) O-Succinyl-L-homoserine <=> L-Cystathionine. Reaction R03260.
6) From the product of step 3: L-Homoserine <=> O-Phospho-L-homoserine. Reaction R01771 (DHf2319_07985), as in step 4 of reaction sequence 16.
7) O-Phospho-L-homoserine <=> L-Cystathionine. Reaction R13363.
8) L-Cystathionine <=> L-Homocysteine. L-Cystathionine + H2O <=> L-Homocysteine + Ammonia + Pyruvate (R01286, EC 4.4.1.13). Catalysed by cysteine-S-conjugate beta-lyase: DHf2319_00985.
9) L-Homocysteine <=> L-Methionine. 5-Methyltetrahydrofolate + L-Homocysteine <=> Tetrahydrofolate + L-Methionine (R00946, EC 2.1.1.13). Catalysed by 5-methyltetrahydrofolate--homocysteine methyltransferase: metH (DHf2319_01745). Alternatively: 5-Methyltetrahydropteroyltri-L-glutamate + L-Homocysteine <=> Tetrahydropteroyltri-L-glutamate + L-Methionine (R04405, EC 2.1.1.14). Catalysed by 5-methyltetrahydropteroyltriglutamate--homocysteine methyltransferase: DHf2319_11370.

## Reaction sequence 49 (genes listed for only part of it)
1) Acetyl-CoA <=> Pyruvate. Reaction R01196 or R10866.
2) Pyruvate <=> Phosphoenolpyruvate. ATP + Pyruvate + H2O <=> AMP + Phosphoenolpyruvate + Orthophosphate (R00199, EC 2.7.9.2). Catalysed by pyruvate, water dikinase: ppsA (DHf2319_07595).
3) Phosphoenolpyruvate <=> Oxaloacetate. Orthophosphate + Oxaloacetate <=> H2O + Phosphoenolpyruvate + CO2 (R00345, EC 4.1.1.31). Catalysed by phosphoenolpyruvate carboxylase: ppc (DHf2319_03900).
4) Oxaloacetate <=> (S)-Malate. Reaction R00342 (DHf2319_09275), as in step 10 of reaction sequence 3.
5) (S)-Malate <=> Fumarate. Reaction R01082 (DHf2319_10980, fumC), as in step 9 of reaction sequence 3.
6) Fumarate <=> Succinate. Reaction R02164 (DHf2319_09255, DHf2319_09250, sdhC, sdhD), as in step 8 of reaction sequence 3.
7) Succinate <=> Succinyl-CoA. Reaction R00405 (sucD, sucC), as in step 7 of reaction sequence 3.
8) Succinyl-CoA <=> 2-Oxoglutarate. Reaction R01197.
9) 2-Oxoglutarate <=> Isocitrate. Reaction R00267 (icd, DHf2319_12680), as in step 3 of reaction sequence 3.
10) Isocitrate <=> cis-Aconitate. Reaction R01900 (acnB, acnA), as in step 2 of reaction sequence 3.
11) cis-Aconitate <=> Citrate. Reaction R01325 (acnB, acnA), as in step 2 of reaction sequence 3.
12) Citrate <=> (3S)-Citryl-CoA. Reaction R01322.
13) (3S)-Citryl-CoA <=> Oxaloacetate + Acetyl-CoA. Reaction R00354.

## Reaction sequence 50 (genes listed for only part of it)
1) Malonyl-[acyl-carrier protein] <=> Malonyl-[acp] methyl ester. S-Adenosyl-L-methionine + Malonyl-[acyl-carrier protein] <=> S-Adenosyl-L-homocysteine + Malonyl-[acp] methyl ester (R09543, EC 2.1.1.197). Catalysed by malonyl-CoA O-methyltransferase: DHf2319_01495.
2) Malonyl-[acp] methyl ester <=> 3-Ketoglutaryl-[acp] methyl ester. Malonyl-[acp] methyl ester + Malonyl-[acyl-carrier protein] <=> 3-Ketoglutaryl-[acp] methyl ester + CO2 + Acyl-carrier protein (R10115, EC 2.3.1.179). Catalysed by 3-oxoacyl-[acyl-carrier-protein] synthase II: fabF.
3) 3-Ketoglutaryl-[acp] methyl ester <=> 3-Hydroxyglutaryl-[acp] methyl ester. 3-Ketoglutaryl-[acp] methyl ester + NADPH + H+ <=> 3-Hydroxyglutaryl-[acp] methyl ester + NADP+ (R10116, EC 1.1.1.100). Catalysed by 3-oxoacyl-[acyl-carrier protein] reductase: DHf2319_02845, DHf2319_07915, fabG.
4) 3-Hydroxyglutaryl-[acp] methyl ester <=> Enoylglutaryl-[acp] methyl ester. 3-Hydroxyglutaryl-[acp] methyl ester <=> Enoylglutaryl-[acp] methyl ester + H2O (R10117, EC 4.2.1.59). Catalysed by 3-hydroxyacyl-[acyl-carrier-protein] dehydratase: fabZ.
5) Enoylglutaryl-[acp] methyl ester <=> Glutaryl-[acp] methyl ester. Enoylglutaryl-[acp] methyl ester + NADPH + H+ <=> Glutaryl-[acp] methyl ester + NADP+ (R10118, EC 1.3.1.10). Catalysed by enoyl-[acyl-carrier protein] reductase I: DHf2319_02735, fabI.
6) Glutaryl-[acp] methyl ester <=> 3-Ketopimeloyl-[acp] methyl ester. Glutaryl-[acp] methyl ester + Malonyl-[acyl-carrier protein] <=> 3-Ketopimeloyl-[acp] methyl ester + CO2 + Acyl-carrier protein (R10119, EC 2.3.1.179). Catalysed by 3-oxoacyl-[acyl-carrier-protein] synthase II: fabF.
7) 3-Ketopimeloyl-[acp] methyl ester <=> 3-Hydroxypimeloyl-[acp] methyl ester. 3-Ketopimeloyl-[acp] methyl ester + NADPH + H+ <=> 3-Hydroxypimeloyl-[acp] methyl ester + NADP+ (R10120, EC 1.1.1.100). Catalysed by 3-oxoacyl-[acyl-carrier protein] reductase: DHf2319_02845, DHf2319_07915, fabG.
8) 3-Hydroxypimeloyl-[acp] methyl ester <=> Enoylpimeloyl-[acp] methyl ester. 3-Hydroxypimeloyl-[acp] methyl ester <=> Enoylpimeloyl-[acp] methyl ester + H2O (R10121, EC 4.2.1.59). Catalysed by 3-hydroxyacyl-[acyl-carrier-protein] dehydratase: fabZ.
9) Enoylpimeloyl-[acp] methyl ester <=> Pimeloyl-[acyl-carrier protein] methyl ester. Enoylpimeloyl-[acp] methyl ester + NADPH + H+ <=> Pimeloyl-[acyl-carrier protein] methyl ester + NADP+ (R10122, EC 1.3.1.10). Catalysed by enoyl-[acyl-carrier protein] reductase I: DHf2319_02735, fabI.
10) Pimeloyl-[acyl-carrier protein] methyl ester <=> Pimeloyl-[acyl-carrier protein]. Reaction R09725.

## Reaction sequence 51 (genes listed for only part of it)
1) GTP <=> 2,5-Diamino-6-(5-phospho-D-ribosylamino)pyrimidin-4(3H)-one. GTP + 4 H2O <=> Formate + 2,5-Diamino-6-(5-phospho-D-ribosylamino)pyrimidin-4(3H)-one + 2 Orthophosphate (R00425, EC 3.5.4.25). Catalysed by GTP cyclohydrolase II: ribA (DHf2319_02335); 3,4-dihydroxy 2-butanone 4-phosphate synthase / GTP cyclohydrolase II: ribB (DHf2319_02410).
2) 2,5-Diamino-6-(5-phospho-D-ribosylamino)pyrimidin-4(3H)-one <=> 5-Amino-6-(5'-phosphoribosylamino)uracil. 2,5-Diamino-6-(5-phospho-D-ribosylamino)pyrimidin-4(3H)-one + H2O <=> 5-Amino-6-(5'-phosphoribosylamino)uracil + Ammonia (R03459, EC 3.5.4.26). Catalysed by diaminohydroxyphosphoribosylaminopyrimidine deaminase / 5-amino-6-(5-phosphoribosylamino)uracil reductase: ribD (DHf2319_12045).
3) 5-Amino-6-(5'-phosphoribosylamino)uracil <=> 5-Amino-6-(5'-phospho-D-ribitylamino)uracil. 5-Amino-6-(5'-phospho-D-ribitylamino)uracil + NADP+ <=> 5-Amino-6-(5'-phosphoribosylamino)uracil + NADPH + H+ (R03458, EC 1.1.1.193). Catalysed by diaminohydroxyphosphoribosylaminopyrimidine deaminase / 5-amino-6-(5-phosphoribosylamino)uracil reductase: ribD.
4) 5-Amino-6-(5'-phospho-D-ribitylamino)uracil <=> 5-Amino-6-(1-D-ribitylamino)uracil. Reaction R07280.
5) New starting compound: D-Ribulose 5-phosphate <=> L-3,4-Dihydroxybutan-2-one 4-phosphate. D-Ribulose 5-phosphate <=> L-3,4-Dihydroxybutan-2-one 4-phosphate + Formate (R07281, EC 4.1.99.12). Catalysed by 3,4-dihydroxy 2-butanone 4-phosphate synthase / GTP cyclohydrolase II: ribB.
6) 5-Amino-6-(1-D-ribitylamino)uracil + L-3,4-Dihydroxybutan-2-one 4-phosphate <=> 6,7-Dimethyl-8-(D-ribityl)lumazine. 5-Amino-6-(1-D-ribitylamino)uracil + L-3,4-Dihydroxybutan-2-one 4-phosphate <=> 6,7-Dimethyl-8-(D-ribityl)lumazine + 2 H2O + Orthophosphate (R04457, EC 2.5.1.78). Catalysed by 6,7-dimethyl-8-ribityllumazine synthase: DHf2319_02415.
7) 6,7-Dimethyl-8-(D-ribityl)lumazine <=> Riboflavin. 2 6,7-Dimethyl-8-(D-ribityl)lumazine <=> Riboflavin + 5-Amino-6-(1-D-ribitylamino)uracil (R00066, EC 2.5.1.9). Catalysed by riboflavin synthase: DHf2319_12040.
8) Riboflavin <=> FMN. ATP + Riboflavin <=> ADP + FMN (R00549, EC 2.7.1.26). Catalysed by riboflavin kinase / FMN adenylyltransferase: DHf2319_07040.
9) FMN <=> FAD. ATP + FMN <=> Diphosphate + FAD (R00161, EC 2.7.7.2). Catalysed by riboflavin kinase / FMN adenylyltransferase: DHf2319_07040.

## Reaction sequence 52 (genes listed for only part of it)
1) D-Glyceraldehyde 3-phosphate + Pyruvate <=> 1-Deoxy-D-xylulose 5-phosphate. Pyruvate + D-Glyceraldehyde 3-phosphate <=> 1-Deoxy-D-xylulose 5-phosphate + CO2 (R05636, EC 2.2.1.7). Catalysed by 1-deoxy-D-xylulose-5-phosphate synthase: dxs (DHf2319_08145).
2) 1-Deoxy-D-xylulose 5-phosphate <=> 2-C-Methyl-D-erythritol 4-phosphate. 2-C-Methyl-D-erythritol 4-phosphate + NADP+ <=> 1-Deoxy-D-xylulose 5-phosphate + NADPH + H+ (R05688, EC 1.1.1.267). Catalysed by 1-deoxy-D-xylulose-5-phosphate reductoisomerase: DHf2319_07650.
3) 2-C-Methyl-D-erythritol 4-phosphate <=> 4-(Cytidine 5'-diphospho)-2-C-methyl-D-erythritol. 2-C-Methyl-D-erythritol 4-phosphate + CTP <=> 4-(Cytidine 5'-diphospho)-2-C-methyl-D-erythritol + Diphosphate (R05633, EC 2.7.7.60). Catalysed by 2-C-methyl-D-erythritol 4-phosphate cytidylyltransferase: DHf2319_03875.
4) 4-(Cytidine 5'-diphospho)-2-C-methyl-D-erythritol <=> 2-Phospho-4-(cytidine 5'-diphospho)-2-C-methyl-D-erythritol. 4-(Cytidine 5'-diphospho)-2-C-methyl-D-erythritol + ATP <=> 2-Phospho-4-(cytidine 5'-diphospho)-2-C-methyl-D-erythritol + ADP (R05634, EC 2.7.1.148). Catalysed by 4-diphosphocytidyl-2-C-methyl-D-erythritol kinase: ispE (DHf2319_02295).
5) 2-Phospho-4-(cytidine 5'-diphospho)-2-C-methyl-D-erythritol <=> 2-C-Methyl-D-erythritol 2,4-cyclodiphosphate. 2-Phospho-4-(cytidine 5'-diphospho)-2-C-methyl-D-erythritol <=> 2-C-Methyl-D-erythritol 2,4-cyclodiphosphate + CMP (R05637, EC 4.6.1.12). Catalysed by 2-C-methyl-D-erythritol 2,4-cyclodiphosphate synthase: DHf2319_03880.
6) 2-C-Methyl-D-erythritol 2,4-cyclodiphosphate <=> 1-Hydroxy-2-methyl-2-butenyl 4-diphosphate. 2-C-Methyl-D-erythritol 2,4-cyclodiphosphate + 2 Reduced ferredoxin <=> 1-Hydroxy-2-methyl-2-butenyl 4-diphosphate + H2O + 2 Oxidized ferredoxin (R08689, EC 1.17.7.1). Catalysed by (E)-4-hydroxy-3-methylbut-2-enyl-diphosphate synthase: ispG (DHf2319_05020). Alternatively: 1-Hydroxy-2-methyl-2-butenyl 4-diphosphate + H2O + Oxidized flavodoxin <=> 2-C-Methyl-D-erythritol 2,4-cyclodiphosphate + Reduced flavodoxin (R10859, EC 1.17.7.3). Catalysed by (E)-4-hydroxy-3-methylbut-2-enyl-diphosphate synthase: ispG.
7) 1-Hydroxy-2-methyl-2-butenyl 4-diphosphate <=> Isopentenyl diphosphate. 1-Hydroxy-2-methyl-2-butenyl 4-diphosphate + 2 Reduced ferredoxin + 2 H+ <=> Isopentenyl diphosphate + 2 Oxidized ferredoxin + H2O (R05884, EC 1.17.7.4). Catalysed by 4-hydroxy-3-methylbut-2-en-1-yl diphosphate reductase: ispH (DHf2319_08610).
8) Isopentenyl diphosphate <=> Dimethylallyl diphosphate. Reaction R01123.

## Reaction sequence 53 (genes listed for only part of it)
1) Glycine <=> L-Serine. 5,10-Methylenetetrahydrofolate + Glycine + H2O <=> Tetrahydrofolate + L-Serine (R00945, EC 2.1.2.1). Catalysed by glycine hydroxymethyltransferase: DHf2319_12055.
2) L-Serine <=> Hydroxypyruvate. L-Serine + Glyoxylate <=> Hydroxypyruvate + Glycine (R00588, EC 2.6.1.45). Catalysed by alanine-glyoxylate transaminase / serine-glyoxylate transaminase / serine-pyruvate transaminase: DHf2319_03175, DHf2319_05905.
3) Hydroxypyruvate <=> D-Glycerate. D-Glycerate + NAD+ <=> Hydroxypyruvate + NADH + H+ (R01388, EC 1.1.1.29). Catalysed by glycerate dehydrogenase: DHf2319_09375.
4) D-Glycerate <=> 2-Phospho-D-glycerate. D-Glycerate + ATP <=> 2-Phospho-D-glycerate + ADP (R08572, EC 2.7.1.165). Catalysed by glycerate 2-kinase: DHf2319_11025.
5) 2-Phospho-D-glycerate <=> Phosphoenolpyruvate. Reaction R00658 (eno), as in step 2 of reaction sequence 8.
6) Phosphoenolpyruvate <=> Oxaloacetate. Reaction R00345 (ppc), as in step 3 of reaction sequence 49.
7) Oxaloacetate <=> (S)-Malate. Reaction R00342 (DHf2319_09275), as in step 10 of reaction sequence 3.
8) (S)-Malate <=> L-Malyl-CoA. Reaction R01256.
9) L-Malyl-CoA <=> Glyoxylate. Reaction R00473.
10) Glyoxylate <=> Glycine. Reaction R00588 (DHf2319_03175, DHf2319_05905), as in step 2 of reaction sequence 53.

## Reaction sequence 54
1) L-Glutamine <=> Carbamoyl phosphate. 2 ATP + L-Glutamine + HCO3- + H2O <=> 2 ADP + Orthophosphate + L-Glutamate + Carbamoyl phosphate (R00575, EC 6.3.5.5). Catalysed by carbamoyl-phosphate synthase large subunit: carB (DHf2319_10825); carbamoyl-phosphate synthase small subunit: carA (DHf2319_10830).
2) Carbamoyl phosphate <=> N-Carbamoyl-L-aspartate. Carbamoyl phosphate + L-Aspartate <=> Orthophosphate + N-Carbamoyl-L-aspartate (R01397, EC 2.1.3.2). Catalysed by aspartate carbamoyltransferase catalytic subunit: DHf2319_12245.
3) N-Carbamoyl-L-aspartate <=> (S)-Dihydroorotate. (S)-Dihydroorotate + H2O <=> N-Carbamoyl-L-aspartate (R01993, EC 3.5.2.3). Catalysed by dihydroorotase: pyrC (DHf2319_02595), DHf2319_12240.
4) (S)-Dihydroorotate <=> Orotate. (S)-Dihydroorotate + Quinone <=> Orotate + Hydroquinone (R01868, EC 1.3.5.2). Catalysed by dihydroorotate dehydrogenase: DHf2319_05805.
5) Orotate + 5-Phospho-alpha-D-ribose 1-diphosphate <=> Orotidine 5'-phosphate. Orotidine 5'-phosphate + Diphosphate <=> Orotate + 5-Phospho-alpha-D-ribose 1-diphosphate (R01870, EC 2.4.2.10). Catalysed by orotate phosphoribosyltransferase: DHf2319_08550, pyrE (DHf2319_12420).
6) Orotidine 5'-phosphate <=> UMP. Orotidine 5'-phosphate <=> UMP + CO2 (R00965, EC 4.1.1.23). Catalysed by orotidine-5'-phosphate decarboxylase: pyrF (DHf2319_02440).

## Reaction sequence 55 (genes listed for only part of it)
1) Phenylacetic acid <=> Phenylacetyl-CoA. ATP + Phenylacetic acid + CoA <=> AMP + Diphosphate + Phenylacetyl-CoA (R02539, EC 6.2.1.30). Catalysed by phenylacetate-CoA ligase: paaF (DHf2319_04455).
2) Phenylacetyl-CoA <=> 2-(1,2-Epoxy-1,2-dihydrophenyl)acetyl-CoA. Phenylacetyl-CoA + Oxygen + NADPH + H+ <=> 2-(1,2-Epoxy-1,2-dihydrophenyl)acetyl-CoA + H2O + NADP+ (R09838, EC 1.14.13.149). Catalysed by ring-1,2-phenylacetyl-CoA epoxidase subunit PaaA: paaA (DHf2319_04445); ring-1,2-phenylacetyl-CoA epoxidase subunit PaaB: paaB (DHf2319_04440); ring-1,2-phenylacetyl-CoA epoxidase subunit PaaC: paaC (DHf2319_04435); ring-1,2-phenylacetyl-CoA epoxidase subunit PaaD: paaJ (DHf2319_04430).
3) 2-(1,2-Epoxy-1,2-dihydrophenyl)acetyl-CoA <=> 2-Oxepin-2(3H)-ylideneacetyl-CoA (R09837, EC 5.3.3.18). Catalysed by 2-(1,2-epoxy-1,2-dihydrophenyl)acetyl-CoA isomerase: DHf2319_04465.
4) 2-Oxepin-2(3H)-ylideneacetyl-CoA <=> 3-Oxo-5,6-dehydrosuberyl-CoA semialdehyde. Reaction R09836.
5) 3-Oxo-5,6-dehydrosuberyl-CoA semialdehyde <=> 3-Oxo-5,6-dehydrosuberyl-CoA. Reaction R09820.
6) 3-Oxo-5,6-dehydrosuberyl-CoA <=> 5-Carboxy-2-pentenoyl-CoA. 3-Oxo-5,6-dehydrosuberyl-CoA + CoA <=> 5-Carboxy-2-pentenoyl-CoA + Acetyl-CoA (R09839, EC 2.3.1.223). Catalysed by 2-(1,2-epoxy-1,2-dihydrophenyl)acetyl-CoA isomerase: DHf2319_04465.
7) 5-Carboxy-2-pentenoyl-CoA <=> (3S)-3-Hydroxyadipyl-CoA. 5-Carboxy-2-pentenoyl-CoA + H2O <=> (3S)-3-Hydroxyadipyl-CoA (R06942, EC 4.2.1.17). Catalysed by enoyl-CoA hydratase: DHf2319_12555.
8) (3S)-3-Hydroxyadipyl-CoA <=> 3-Oxoadipyl-CoA. (3S)-3-Hydroxyadipyl-CoA + NAD+ <=> 3-Oxoadipyl-CoA + NADH + H+ (R06941, EC 1.1.1.157). Catalysed by 3-hydroxybutyryl-CoA dehydrogenase: DHf2319_12480.
9) 3-Oxoadipyl-CoA <=> Succinyl-CoA. Reaction R00829.

## Reaction sequence 56 (genes listed for only part of it)
1) Sulfur-carrier protein <=> Adenylyl-[sulfur-carrier protein]. Reaction R07459.
2) Adenylyl-[sulfur-carrier protein] <=> Thiocarboxy-[sulfur-carrier protein]. Reaction R07461.
3) New starting compound: L-Tyrosine <=> Iminoglycine. Reaction R10246.
4) 1-Deoxy-D-xylulose 5-phosphate + Iminoglycine + Thiocarboxy-[sulfur-carrier protein] <=> 2-[(2R,5Z)-2-Carboxy-4-methylthiazol-5(2H)-ylidene]ethyl phosphate. 1-Deoxy-D-xylulose 5-phosphate + Iminoglycine + Thiocarboxy-[sulfur-carrier protein] <=> 2-[(2R,5Z)-2-Carboxy-4-methylthiazol-5(2H)-ylidene]ethyl phosphate + Sulfur-carrier protein + 2 H2O (R10247, EC 2.8.1.10). Catalysed by thiazole synthase: DHf2319_01730.
5) 2-[(2R,5Z)-2-Carboxy-4-methylthiazol-5(2H)-ylidene]ethyl phosphate <=> 2-(2-Carboxy-4-methylthiazol-5-yl)ethyl phosphate. Reaction R09977.
6) New starting compound: Aminoimidazole ribotide <=> 4-Amino-2-methyl-5-(phosphooxymethyl)pyrimidine. Aminoimidazole ribotide + S-Adenosyl-L-methionine <=> 4-Amino-2-methyl-5-(phosphooxymethyl)pyrimidine + 5'-Deoxyadenosine + L-Methionine + Formate + CO (R03472, EC 4.1.99.17). Catalysed by phosphomethylpyrimidine synthase: thiC (DHf2319_01765).
7) 4-Amino-2-methyl-5-(phosphooxymethyl)pyrimidine <=> 4-Amino-5-hydroxymethyl-2-methylpyrimidine diphosphate. ATP + 4-Amino-2-methyl-5-(phosphooxymethyl)pyrimidine <=> ADP + 4-Amino-5-hydroxymethyl-2-methylpyrimidine diphosphate (R04509, EC 2.7.4.7). Catalysed by hydroxymethylpyrimidine/phosphomethylpyrimidine kinase: thiD (DHf2319_01725), DHf2319_12270.
8) 4-Amino-5-hydroxymethyl-2-methylpyrimidine diphosphate + 2-(2-Carboxy-4-methylthiazol-5-yl)ethyl phosphate <=> Thiamin monophosphate. 4-Amino-5-hydroxymethyl-2-methylpyrimidine diphosphate + 2-(2-Carboxy-4-methylthiazol-5-yl)ethyl phosphate <=> Thiamin monophosphate + Diphosphate + CO2 (R10712, EC 2.5.1.3). Catalysed by thiamine-phosphate pyrophosphorylase: DHf2319_12275.
9) Thiamin monophosphate <=> Thiamin diphosphate. ATP + Thiamin monophosphate <=> ADP + Thiamin diphosphate (R00617, EC 2.7.4.16). Catalysed by thiamine-monophosphate kinase: thiL (DHf2319_02425).

## Reaction sequence 57 (genes listed for only part of it)
1) L-Leucine <=> 4-Methyl-2-oxopentanoate. L-Leucine + 2-Oxoglutarate <=> 4-Methyl-2-oxopentanoate + L-Glutamate (R01090, EC 2.6.1.42). Catalysed by branched-chain amino acid aminotransferase: DHf2319_00465.
2) 4-Methyl-2-oxopentanoate + Enzyme N6-(lipoyl)lysine => [Dihydrolipoyllysine-residue (2-methylpropanoyl)transferase] S-(3-methylbutanoyl)dihydrolipoyllysine. Reaction R07601 then R07602.
3) [Dihydrolipoyllysine-residue (2-methylpropanoyl)transferase] S-(3-methylbutanoyl)dihydrolipoyllysine <=> 3-Methylbutanoyl-CoA + Enzyme N6-(dihydrolipoyl)lysine. Reaction R04097.
4) Enzyme N6-(dihydrolipoyl)lysine <=> Enzyme N6-(lipoyl)lysine. Reaction R07618 (DHf2319_06105, lpdA), as in step 6 of reaction sequence 3.
5) From the product of step 3: 3-Methylbutanoyl-CoA <=> 3-Methylcrotonyl-CoA. 3-Methylbutanoyl-CoA + FAD <=> 3-Methylcrotonyl-CoA + FADH2 (R04095, EC 1.3.8.7). Catalysed by acyl-CoA dehydrogenase: DHf2319_03155, DHf2319_07425, DHf2319_08490, DHf2319_08835, DHf2319_11795.
6) 3-Methylcrotonyl-CoA <=> 3-Methylglutaconyl-CoA. Reaction R04138.
7) 3-Methylglutaconyl-CoA <=> (S)-3-Hydroxy-3-methylglutaryl-CoA. (S)-3-Hydroxy-3-methylglutaryl-CoA <=> 3-Methylglutaconyl-CoA + H2O (R02085, EC 4.2.1.18). Catalysed by methylglutaconyl-CoA hydratase: DHf2319_08445.
8) (S)-3-Hydroxy-3-methylglutaryl-CoA <=> Acetoacetate. (S)-3-Hydroxy-3-methylglutaryl-CoA <=> Acetyl-CoA + Acetoacetate (R01360, EC 4.1.3.4). Catalysed by hydroxymethylglutaryl-CoA lyase: DHf2319_06025, DHf2319_08495, DHf2319_08600, DHf2319_11255.

The pathway described above: Metabolic pathways - Orrella daihaiensis
KEGG pathway odh01100
